ArabidopsisCoreModel (emilpaulitz/PCM): Methionine Metabolism
Organism: Arabidopsis thaliana
5 reactions and 3 genes.
The model file names no subsystems; reactions are grouped by the subsystem or pathway that their identifiers have in BiGG, VMH, KEGG or MetaCyc, so a group may be only a fragment of its pathway.

1. adenosylhomocysteinase (AHCi), EC 3.3.1.1
   H2O + S-Adenosyl-L-homocysteine → L-Homocysteine + Adenosine  (chloroplast)
   Genes: sll1234

2. methionine synthase irreversible (METS), EC 2.1.1.13
   L-Homocysteine + 5-Methyltetrahydrofolate → H+ + 5,6,7,8-Tetrahydrofolate + L-Methionine  (chloroplast)
   Genes: slr0212

3. methionine adenosyltransferase (METAT), EC 2.5.1.6
   H2O + Adenosine triphosphate + L-Methionine → Orthophosphate + Diphosphate + S-Adenosyl-L-methionine  (chloroplast)
   Genes: sll0927

4. cystathionine b-lyase (CYSTL), EC 4.4.1.18
   H2O + L-Cystathionine → Pyruvate + Ammonia + L-Homocysteine  (chloroplast)

5. homoserine O-trans-acetylase (HSERTA), EC 2.3.1.31
   Acetyl-CoA + L-Homoserine → CoA + O-Acetyl-L-homoserine  (chloroplast)